Pathway: Metabolic pathways - Dyella kyungheensis (part 4 of 4)
KEGG pathway dky01100
Organism: Dyella kyungheensis (Prokaryotes > Bacteria > other Gammaproteobacteria > Dyella)
Genes are placed on KEGG's reference pathway by orthology. The organism may not use every step.
Only part of this genome's gene assignments is listed here.

## Further reactions
Tetrahydrofolate <=> 5,10-Methenyltetrahydrofolate. 5'-Phosphoribosylglycinamide + 5,10-Methenyltetrahydrofolate + H2O <=> 5'-Phosphoribosyl-N-formylglycinamide + Tetrahydrofolate (R04326, EC 2.1.2.2). Catalysed by phosphoribosylglycinamide formyltransferase 1: purN.
AMP <=> Adenine. AMP + H2O <=> Adenine + D-Ribose 5-phosphate (R00182, EC 3.2.2.4). Catalysed by pyrimidine/purine-5'-nucleotide nucleosidase: ppnN (ACN9MB_05580).
AMP <=> Adenosine. ATP + Adenosine <=> ADP + AMP (R00185, EC 2.7.1.20). Catalysed by adenosine kinase: ACN9MB_03275.
AMP <=> Adenine. AMP + Diphosphate <=> Adenine + 5-Phospho-alpha-D-ribose 1-diphosphate (R00190, EC 2.4.2.7). Catalysed by adenine phosphoribosyltransferase: ACN9MB_17960.
ATP <=> AMP. ATP + H2O <=> AMP + Diphosphate (R00087, EC 3.6.1.9). Catalysed by nucleoside triphosphate diphosphatase: mazG.
dATP <=> dADP. dATP + Pyruvate <=> dADP + Phosphoenolpyruvate (R01138, EC 2.7.1.40). Catalysed by pyruvate kinase: pyk.
dAMP <=> Deoxyadenosine. dAMP + H2O <=> Deoxyadenosine + Orthophosphate (R02088, EC 3.1.3.5). Catalysed by 5'/3'-nucleotidase: surE.
Cob(I)yrinate a,c diamide <=> Adenosyl cobyrinate a,c diamide. Cob(I)yrinate a,c diamide + ATP <=> Adenosyl cobyrinate a,c diamide + Triphosphate (R05220, EC 2.5.1.17). Catalysed by cob(I)alamin adenosyltransferase: cobO.
1-(5'-Phosphoribosyl)-5-amino-4-imidazolecarboxamide <=> 5-Amino-4-imidazolecarboxyamide. 1-(5'-Phosphoribosyl)-5-amino-4-imidazolecarboxamide + Diphosphate <=> 5-Amino-4-imidazolecarboxyamide + 5-Phospho-alpha-D-ribose 1-diphosphate (R04378, EC 2.4.2.7). Catalysed by adenine phosphoribosyltransferase: ACN9MB_17960.
Dimethylallyl diphosphate <=> tRNA containing 6-isopentenyladenosine. Dimethylallyl diphosphate + tRNA adenine <=> Diphosphate + tRNA containing 6-isopentenyladenosine (R01122, EC 2.5.1.75). Catalysed by tRNA dimethylallyltransferase: miaA (ACN9MB_14205).
3-Methyl-2-oxobutanoic acid <=> [Dihydrolipoyllysine-residue (2-methylpropanoyl)transferase] S-(2-methylpropanoyl)dihydrolipoyllysine. 3-Methyl-2-oxobutanoic acid + Enzyme N6-(lipoyl)lysine <=> [Dihydrolipoyllysine-residue (2-methylpropanoyl)transferase] S-(2-methylpropanoyl)dihydrolipoyllysine + CO2 (R01701, EC 1.2.4.4). Catalysed by 2-oxoisovalerate dehydrogenase E1 component subunit alpha: pdhA.
2-Oxobutanoate <=> 2-(alpha-Hydroxypropyl)thiamine diphosphate. 2-Oxobutanoate + Thiamin diphosphate <=> 2-(alpha-Hydroxypropyl)thiamine diphosphate + CO2 (R10996, EC 1.2.4.4). Catalysed by 2-oxoisovalerate dehydrogenase E1 component subunit alpha: pdhA.
2-(alpha-Hydroxypropyl)thiamine diphosphate <=> Enzyme N6-(S-propyldihydrolipoyl)lysine. 2-(alpha-Hydroxypropyl)thiamine diphosphate + Enzyme N6-(lipoyl)lysine <=> Enzyme N6-(S-propyldihydrolipoyl)lysine + Thiamin diphosphate (R10997, EC 1.2.4.4). Catalysed by 2-oxoisovalerate dehydrogenase E1 component subunit alpha: pdhA.
(S)-3-Methyl-2-oxopentanoic acid <=> [Dihydrolipoyllysine-residue (2-methylpropanoyl)transferase] S-(2-methylbutanoyl)dihydrolipoyllysine. (S)-3-Methyl-2-oxopentanoic acid + Enzyme N6-(lipoyl)lysine <=> [Dihydrolipoyllysine-residue (2-methylpropanoyl)transferase] S-(2-methylbutanoyl)dihydrolipoyllysine + CO2 (R04225, EC 1.2.4.4). Catalysed by 2-oxoisovalerate dehydrogenase E1 component subunit alpha: pdhA.
(S)-2-Methylbutanoyl-CoA <=> [Dihydrolipoyllysine-residue (2-methylpropanoyl)transferase] S-(2-methylbutanoyl)dihydrolipoyllysine. (S)-2-Methylbutanoyl-CoA + Enzyme N6-(dihydrolipoyl)lysine <=> CoA + [Dihydrolipoyllysine-residue (2-methylpropanoyl)transferase] S-(2-methylbutanoyl)dihydrolipoyllysine (R03174, EC 2.3.1.168). Catalysed by 2-oxoisovalerate dehydrogenase E2 component (dihydrolipoyl transacylase): ACN9MB_03935.
D-Fructose 1-phosphate <=> Glycerone phosphate. D-Fructose 1-phosphate <=> Glycerone phosphate + D-Glyceraldehyde (R02568, EC 4.1.2.13). Catalysed by fructose-bisphosphate aldolase, class I: ACN9MB_04055.
CTP <=> CMP. CTP + H2O <=> CMP + Diphosphate (R00515, EC 3.6.1.9). Catalysed by nucleoside triphosphate diphosphatase: mazG.
CMP <=> Cytosine. CMP + H2O <=> Cytosine + D-Ribose 5-phosphate (R00510, EC 3.2.2.10). Catalysed by pyrimidine/purine-5'-nucleotide nucleosidase: ppnN.
CMP <=> Cytidine. CMP + H2O <=> Cytidine + Orthophosphate (R00511, EC 3.1.3.5). Catalysed by 5'/3'-nucleotidase: surE.
Cytidine <=> Uridine. Cytidine + H2O <=> Uridine + Ammonia (R01878, EC 3.5.4.5). Catalysed by cytidine deaminase: cdd (ACN9MB_16915).
CDP <=> CMP. ATP + CMP <=> ADP + CDP (R00512, EC 2.7.4.25). Catalysed by CMP/dCMP kinase: cmk (ACN9MB_12810).
dCTP <=> dUTP. dCTP + H2O <=> dUTP + Ammonia (R02325, EC 3.5.4.13). Catalysed by dCTP deaminase: dcd (ACN9MB_08100).
dUDP <=> dUMP. ATP + dUMP <=> ADP + dUDP (R02098, EC 2.7.4.9). Catalysed by dTMP kinase: tmk.
L-Serine <=> D-Serine (R00589, EC 5.1.1.10). Catalysed by amino-acid racemase: ACN9MB_05980.
L-Serine <=> 5,10-Methylenetetrahydromethanopterin. L-Serine + 5,6,7,8-Tetrahydromethanopterin <=> 5,10-Methylenetetrahydromethanopterin + Glycine + H2O (R09099, EC 2.1.2.1). Catalysed by glycine hydroxymethyltransferase: glyA.
Chitobiose <=> N-Acetyl-D-glucosamine. Chitobiose + H2O <=> 2 N-Acetyl-D-glucosamine (R00022, EC 3.2.1.52). Catalysed by beta-N-acetylhexosaminidase: nagZ (ACN9MB_09645).
Uroporphyrinogen I <=> Coproporphyrinogen I. Uroporphyrinogen I <=> Coproporphyrinogen I + 4 CO2 (R04972, EC 4.1.1.37). Catalysed by uroporphyrinogen decarboxylase: hemE.
Heme <=> Heme O. Heme + H2O + trans,trans-Farnesyl diphosphate <=> Heme O + Diphosphate (R07411, EC 2.5.1.141). Catalysed by heme o synthase: cyoE (ACN9MB_20120).
Hydroxyproline <=> L-1-Pyrroline-3-hydroxy-5-carboxylate. Hydroxyproline + NAD+ <=> L-1-Pyrroline-3-hydroxy-5-carboxylate + NADH + H+ (R03291, EC 1.5.1.2). Catalysed by pyrroline-5-carboxylate reductase: proC.
Hydroxyproline <=> L-1-Pyrroline-3-hydroxy-5-carboxylate. Hydroxyproline + NADP+ <=> L-1-Pyrroline-3-hydroxy-5-carboxylate + NADPH + H+ (R03293, EC 1.5.1.2). Catalysed by pyrroline-5-carboxylate reductase: proC.
alpha-D-Ribose 1-phosphate <=> D-Ribose 5-phosphate (R01057, EC 5.4.2.2). Catalysed by phosphoglucomutase: pgm.
UMP <=> UTP. UTP + H2O <=> UMP + Diphosphate (R00662, EC 3.6.1.9, 3.6.1.-). Catalysed by nucleoside triphosphate diphosphatase: mazG; UTP pyrophosphatase: ACN9MB_03710.
UMP <=> Uridine. UMP + H2O <=> Uridine + Orthophosphate (R00963, EC 3.1.3.5). Catalysed by 5'/3'-nucleotidase: surE.
UMP <=> Uracil. UMP + Diphosphate <=> Uracil + 5-Phospho-alpha-D-ribose 1-diphosphate (R00966, EC 2.4.2.9). Catalysed by uracil phosphoribosyltransferase: upp (ACN9MB_05680).
UMP <=> Uracil. UMP + H2O <=> Uracil + D-Ribose 5-phosphate (R12955, EC 3.2.2.10). Catalysed by pyrimidine/purine-5'-nucleotide nucleosidase: ppnN.
Riboflavin <=> FMN. FMN + H2O <=> Riboflavin + Orthophosphate (R00548, EC 3.1.3.2). Catalysed by 4-phytase / acid phosphatase: ACN9MB_10080.
Thiamin diphosphate <=> Thiamin monophosphate. Thiamin diphosphate + H2O <=> Thiamin monophosphate + Orthophosphate (R00615, EC 3.6.1.-). Catalysed by ribosome biogenesis GTPase / thiamine phosphate phosphatase: rsgA.
Triacylated phosphatidyl-myo-inositol monomannoside <=> Triacylated phosphatidyl-myo-inositol dimannoside. GDP-D-mannose + Triacylated phosphatidyl-myo-inositol monomannoside <=> GDP + Triacylated phosphatidyl-myo-inositol dimannoside (R12041, EC 2.4.1.346). Catalysed by phosphatidyl-myo-inositol dimannoside synthase: ACN9MB_19095.
Phosphatidyl-myo-inositol monomannoside <=> Phosphatidyl-myo-inositol dimannoside. GDP-D-mannose + Phosphatidyl-myo-inositol monomannoside <=> GDP + Phosphatidyl-myo-inositol dimannoside (R12040, EC 2.4.1.346). Catalysed by phosphatidyl-myo-inositol dimannoside synthase: ACN9MB_19095.
Menaquinone <=> Menaquinol. Menaquinone + H+ + NADH <=> Menaquinol + NAD+ (R02964, EC 1.6.5.2). Catalysed by NAD(P)H dehydrogenase (quinone): wrbA (ACN9MB_16815).
2-Polyprenyl-6-methoxyphenol <=> 2-Polyprenyl-6-methoxy-1,4-benzoquinone. 2-Polyprenyl-6-methoxyphenol + Oxygen <=> 2-Polyprenyl-6-methoxy-1,4-benzoquinone + H2O (R08773, EC 1.14.13.-). Catalysed by 2-octaprenyl-6-methoxyphenol hydroxylase: ubiH.
Links Ubiquinol and Ubiquinone. 2 Ubiquinol + Oxygen + 4 H+ <=> 2 Ubiquinone + 2 H2O + 4 H+ (R11325, EC 7.1.1.7). Catalysed by cytochrome bd ubiquinol oxidase subunit II: cydB (ACN9MB_19395).
Links Ubiquinol and Ubiquinone. 2 Ubiquinol + Oxygen + 8 H+ <=> 2 Ubiquinone + 2 H2O + 8 H+ (R11335, EC 7.1.1.3). Catalysed by cytochrome o ubiquinol oxidase subunit I: cyoB (ACN9MB_08790), cyoB (ACN9MB_21855).
meso-2,6-Diaminoheptanedioate <=> UDP-N-acetylmuramoyl-L-alanyl-gamma-D-glutamyl-meso-2,6-diaminopimelate. ATP + UDP-N-acetylmuramoyl-L-alanyl-D-glutamate + meso-2,6-Diaminoheptanedioate <=> ADP + Orthophosphate + UDP-N-acetylmuramoyl-L-alanyl-gamma-D-glutamyl-meso-2,6-diaminopimelate (R02788, EC 6.3.2.13). Catalysed by UDP-N-acetylmuramoyl-L-alanyl-D-glutamate--2,6-diaminopimelate ligase: ACN9MB_18745.
UDP-N-acetylmuramoyl-L-alanyl-gamma-D-glutamyl-meso-2,6-diaminopimelate <=> UDP-N-acetylmuramoyl-L-alanyl-D-glutamyl-6-carboxy-L-lysyl-D-alanyl-D-alanine. ATP + UDP-N-acetylmuramoyl-L-alanyl-gamma-D-glutamyl-meso-2,6-diaminopimelate + D-Alanyl-D-alanine <=> ADP + Orthophosphate + UDP-N-acetylmuramoyl-L-alanyl-D-glutamyl-6-carboxy-L-lysyl-D-alanyl-D-alanine (R04617, EC 6.3.2.10). Catalysed by UDP-N-acetylmuramoyl-tripeptide--D-alanyl-D-alanine ligase: ACN9MB_18740.
UDP-N-acetylmuramoyl-L-alanyl-D-glutamyl-6-carboxy-L-lysyl-D-alanyl-D-alanine <=> Undecaprenyl-diphospho-N-acetylmuramoyl-L-alanyl-D-glutamyl-meso-2,6-diaminopimeloyl-D-alanyl-D-alanine. UDP-N-acetylmuramoyl-L-alanyl-D-glutamyl-6-carboxy-L-lysyl-D-alanyl-D-alanine + di-trans,poly-cis-Undecaprenyl phosphate <=> UMP + Undecaprenyl-diphospho-N-acetylmuramoyl-L-alanyl-D-glutamyl-meso-2,6-diaminopimeloyl-D-alanyl-D-alanine (R05630, EC 2.7.8.13). Catalysed by phospho-N-acetylmuramoyl-pentapeptide-transferase: mraY (ACN9MB_18735).
Undecaprenyl-diphospho-N-acetylmuramoyl-L-alanyl-D-glutamyl-meso-2,6-diaminopimeloyl-D-alanyl-D-alanine <=> Undecaprenyl-diphospho-N-acetylmuramoyl-(N-acetylglucosamine)-L-alanyl-D-glutamyl-meso-2,6-diaminopimeloyl-D-alanyl-D-alanine. Undecaprenyl-diphospho-N-acetylmuramoyl-L-alanyl-D-glutamyl-meso-2,6-diaminopimeloyl-D-alanyl-D-alanine + UDP-N-acetyl-alpha-D-glucosamine <=> Undecaprenyl-diphospho-N-acetylmuramoyl-(N-acetylglucosamine)-L-alanyl-D-glutamyl-meso-2,6-diaminopimeloyl-D-alanyl-D-alanine + UDP (R05032, EC 2.4.1.227). Catalysed by UDP-N-acetylglucosamine--N-acetylmuramyl-(pentapeptide) pyrophosphoryl-undecaprenol N-acetylglucosamine transferase: murG (ACN9MB_18725).
UDP-glucose <=> D-Glucose 1-phosphate. UDP-glucose + H2O <=> UMP + D-Glucose 1-phosphate (R00287, EC 3.6.1.9). Catalysed by nucleoside triphosphate diphosphatase: mazG.
alpha,alpha-Trehalose <=> D-Glucose. alpha,alpha-Trehalose + H2O <=> 2 D-Glucose (R00010, EC 3.2.1.28). Catalysed by alpha,alpha-trehalase: ACN9MB_18270.
alpha,alpha'-Trehalose 6-phosphate <=> alpha,alpha-Trehalose. alpha,alpha'-Trehalose 6-phosphate + H2O <=> alpha,alpha-Trehalose + Orthophosphate (R02778, EC 3.1.3.12). Catalysed by trehalose 6-phosphate phosphatase: otsB (ACN9MB_18180).
UDP-glucose <=> Cellulose. UDP-glucose + Cellulose <=> UDP + Cellulose (R02889, EC 2.4.1.12). Catalysed by cellulose synthase (UDP-forming): bcsA (ACN9MB_13790).
O-Succinyl-L-homoserine <=> 2-Oxobutanoate. O-Succinyl-L-homoserine + H2O <=> 2-Oxobutanoate + Succinate + Ammonia (R00999, EC 2.5.1.48). Catalysed by cystathionine gamma-synthase: metB.
O-Succinyl-L-homoserine <=> L-Homocysteine. O-Succinyl-L-homoserine + Hydrogen sulfide <=> L-Homocysteine + Succinate (R01288, EC 2.5.1.48). Catalysed by cystathionine gamma-synthase: metB.
L-Formylkynurenine <=> Formylanthranilate. L-Formylkynurenine + H2O <=> Formylanthranilate + L-Alanine (R03936, EC 3.7.1.3). Catalysed by kynureninase: kynU.
Anthranilate <=> L-Kynurenine. L-Kynurenine + H2O <=> Anthranilate + L-Alanine (R00987, EC 3.7.1.3). Catalysed by kynureninase: kynU.
3-Hydroxyanthranilate <=> Cinnavalininate. 2 3-Hydroxyanthranilate + 4 Oxygen <=> Cinnavalininate + 2 Superoxide + 2 Hydrogen peroxide + 2 H+ (R02670, EC 1.11.1.21). Catalysed by catalase-peroxidase: katG.
Nicotinate D-ribonucleotide <=> Nicotinate. Nicotinate D-ribonucleotide + Diphosphate + ADP + Orthophosphate <=> Nicotinate + 5-Phospho-alpha-D-ribose 1-diphosphate + ATP + H2O + H+ (R01724, EC 6.3.4.21). Catalysed by nicotinate phosphoribosyltransferase: pncB (ACN9MB_16010).
Nicotinate <=> Nicotinamide. Nicotinamide + H2O <=> Nicotinate + Ammonia (R01268, EC 3.5.1.19). Catalysed by nicotinamidase/pyrazinamidase: pncA (ACN9MB_03735).
Nicotinate D-ribonucleotide <=> Deamino-NAD+. Deamino-NAD+ + H2O <=> AMP + Nicotinate D-ribonucleotide (R03004, EC 3.6.1.22, 3.6.1.9). Catalysed by NAD+ diphosphatase: nudC (ACN9MB_21660); nucleoside triphosphate diphosphatase: mazG.
Nicotinate D-ribonucleotide <=> Nicotinate D-ribonucleoside. Nicotinate D-ribonucleotide + H2O <=> Nicotinate D-ribonucleoside + Orthophosphate (R03346, EC 3.1.3.5). Catalysed by 5'/3'-nucleotidase: surE.
dGDP <=> dGTP. dGTP + Pyruvate <=> dGDP + Phosphoenolpyruvate (R01858, EC 2.7.1.40). Catalysed by pyruvate kinase: pyk.
dGDP <=> dGMP. ATP + dGMP <=> ADP + dGDP (R02090, EC 2.7.4.8). Catalysed by guanylate kinase: gmk.
dCDP <=> dCMP. ATP + dCMP <=> ADP + dCDP (R01665, EC 2.7.4.25). Catalysed by CMP/dCMP kinase: cmk.
Links Enzyme N6-(lipoyl)lysine + 4-Methyl-2-oxopentanoate and [Dihydrolipoyllysine-residue (2-methylpropanoyl)transferase] S-(3-methylbutanoyl)dihydrolipoyllysine. 4-Methyl-2-oxopentanoate + Enzyme N6-(lipoyl)lysine <=> [Dihydrolipoyllysine-residue (2-methylpropanoyl)transferase] S-(3-methylbutanoyl)dihydrolipoyllysine + CO2 (R01702, EC 1.2.4.4). Catalysed by 2-oxoisovalerate dehydrogenase E1 component subunit alpha: pdhA.
L-Alanine <=> Pyruvate. L-Alanine + NAD+ + H2O <=> Pyruvate + Ammonia + NADH + H+ (R00396, EC 1.4.1.1). Catalysed by alanine dehydrogenase: ald (ACN9MB_09870).
L-Alanine <=> D-Alanine (R00401, EC 5.1.1.1). Catalysed by alanine racemase: alr (ACN9MB_06385).
Formate <=> CO2. Formate + NAD+ <=> H+ + CO2 + NADH (R00519, EC 1.17.1.9). Catalysed by formate dehydrogenase major subunit: fdnG (ACN9MB_06930), fdhF (ACN9MB_14090); formate dehydrogenase iron-sulfur subunit: fdxH (ACN9MB_06935).
L-Arginine <=> D-Arginine (R00567, EC 5.1.1.10). Catalysed by amino-acid racemase: ACN9MB_05980.
Indole <=> L-Tryptophan. L-Serine + Indole <=> L-Tryptophan + H2O (R00674, EC 4.2.1.20). Catalysed by tryptophan synthase alpha chain: trpA.
Pyridoxal phosphate <=> Pyridoxamine phosphate. Pyridoxamine phosphate + H2O + Oxygen <=> Pyridoxal phosphate + Ammonia + Hydrogen peroxide (R00277, EC 1.4.3.5). Catalysed by pyridoxamine 5'-phosphate oxidase: pdxH.
dTTP <=> dTMP. dTTP + H2O <=> dTMP + Diphosphate (R11323, EC 3.6.1.9). Catalysed by nucleoside triphosphate diphosphatase: mazG.
dTMP <=> Thymine. dTMP + H2O <=> Thymine + 2-Deoxy-D-ribose 1-phosphate (R12956, EC 3.2.2.10). Catalysed by pyrimidine/purine-5'-nucleotide nucleosidase: ppnN.
Thymidine <=> dTMP. dTMP + H2O <=> Thymidine + Orthophosphate (R01569, EC 3.1.3.5). Catalysed by 5'/3'-nucleotidase: surE.
7,8-Diaminononanoate <=> 8-Amino-7-(carboxyamino)nonanoate. 7,8-Diaminononanoate + CO2 <=> 8-Amino-7-(carboxyamino)nonanoate (R12933, EC 6.3.3.3). Catalysed by dethiobiotin synthetase: bioD.
Tetrahydrobiopterin <=> 4a-Hydroxytetrahydrobiopterin. L-Phenylalanine + Tetrahydrobiopterin + Oxygen <=> L-Tyrosine + 4a-Hydroxytetrahydrobiopterin (R07211, EC 1.14.16.1). Catalysed by phenylalanine-4-hydroxylase: phhA.
S-Formylglutathione <=> Formate. S-Formylglutathione + H2O <=> Formate + Glutathione (R00527, EC 3.1.2.12). Catalysed by S-formylglutathione hydrolase: fghA (ACN9MB_06240).
Dimethylamine <=> Methylamine. Dimethylamine + H2O + Electron-transferring flavoprotein <=> Methylamine + Formaldehyde + Reduced electron-transferring flavoprotein (R01588, EC 1.5.8.1). Catalysed by dimethylamine/trimethylamine dehydrogenase: ACN9MB_01420.
Trimethylamine <=> Dimethylamine. Trimethylamine + H2O + Electron-transferring flavoprotein <=> Dimethylamine + Formaldehyde + Reduced electron-transferring flavoprotein (R02511, EC 1.5.8.2). Catalysed by dimethylamine/trimethylamine dehydrogenase: ACN9MB_01420.
Molybdoenzyme molybdenum cofactor <=> Cytidylyl molybdenum cofactor. Molybdoenzyme molybdenum cofactor + CTP <=> Cytidylyl molybdenum cofactor + Diphosphate (R11582, EC 2.7.7.76). Catalysed by molybdenum cofactor cytidylyltransferase: ACN9MB_11325.
Propanoate <=> Propanoyl-CoA. ATP + Propanoate + CoA <=> AMP + Diphosphate + Propanoyl-CoA (R00925, EC 6.2.1.1, 6.2.1.17). Catalysed by acetyl-CoA synthetase: acs; propionyl-CoA synthetase: prpE (ACN9MB_14305).
L-Glutamate 5-semialdehyde <=> L-Glutamate. L-Glutamate 5-semialdehyde + NAD+ + H2O <=> L-Glutamate + NADH + H+ (R00245, EC 1.2.1.88). Catalysed by RHH-type transcriptional regulator, proline utilization regulon repressor / proline dehydrogenase / delta 1-pyrroline-5-carboxylate dehydrogenase: putA.
3'-Phosphoadenylyl sulfate <=> Adenylyl sulfate. 3'-Phosphoadenylyl sulfate + H2O <=> Adenylyl sulfate + Orthophosphate (R00508, EC 3.1.3.7). Catalysed by 3'(2'), 5'-bisphosphate nucleotidase: cysQ (ACN9MB_05190).
sn-Glycerol 3-phosphate <=> Glycerol. ATP + Glycerol <=> ADP + sn-Glycerol 3-phosphate (R00847, EC 2.7.1.30). Catalysed by glycerol kinase: glpK (ACN9MB_03270).
N-Acetyl-D-glucosamine 6-phosphate <=> D-Glucosamine 6-phosphate. N-Acetyl-D-glucosamine 6-phosphate + H2O <=> D-Glucosamine 6-phosphate + Acetate (R02059, EC 3.5.1.25). Catalysed by N-acetylglucosamine-6-phosphate deacetylase: nagA (ACN9MB_00895).
Phytic acid <=> Inositol 1,2,3,5,6-pentakisphosphate. Phytic acid + H2O <=> Inositol 1,2,3,5,6-pentakisphosphate + Orthophosphate (R03372, EC 3.1.3.26). Catalysed by 4-phytase / acid phosphatase: ACN9MB_10080.
CDP-diacylglycerol <=> Phosphatidylglycerophosphate. CDP-diacylglycerol + sn-Glycerol 3-phosphate <=> CMP + Phosphatidylglycerophosphate (R01801, EC 2.7.8.5). Catalysed by CDP-diacylglycerol---glycerol-3-phosphate 3-phosphatidyltransferase: pgsA (ACN9MB_11880).
D-Glucose 6-phosphate <=> D-Fructose 6-phosphate (R00771, EC 5.3.1.9). Catalysed by glucose-6-phosphate isomerase: pgi.
Cys-Gly <=> Glycine + L-Cysteine. Cys-Gly + H2O <=> L-Cysteine + Glycine (R00899, EC 3.4.11.2). Catalysed by aminopeptidase N: pepN (ACN9MB_00645).
R-S-Cysteinylglycine <=> S-Substituted L-cysteine. R-S-Cysteinylglycine + H2O <=> S-Substituted L-cysteine + Glycine (R04951, EC 3.4.11.2). Catalysed by aminopeptidase N: pepN.
Glutathione disulfide <=> Glutathione. 2 Glutathione + NADP+ <=> Glutathione disulfide + NADPH + H+ (R00115, EC 1.8.1.7). Catalysed by glutathione reductase (NADPH): gorA (ACN9MB_06300).
Glutathione disulfide <=> Glutathione. Hydrogen peroxide + 2 Glutathione <=> Glutathione disulfide + 2 H2O (R00274, EC 1.11.1.9). Catalysed by glutathione peroxidase: ACN9MB_15990.
Peptide <=> L-Proline. Peptide + H2O <=> L-Proline + Peptide (R00135, EC 3.4.11.5). Catalysed by proline iminopeptidase: pip (ACN9MB_05675), pip (ACN9MB_20740).
ITP <=> IMP. ITP + H2O <=> IMP + Diphosphate (R00720, EC 3.6.1.66). Catalysed by XTP/dITP diphosphohydrolase: rdgB; nucleoside triphosphate diphosphatase: mazG.
ITP <=> IDP. ATP + IDP <=> ADP + ITP (R00722, EC 2.7.4.6). Catalysed by nucleoside-diphosphate kinase: ndk.
D-Ribose <=> D-Ribose 5-phosphate. ATP + D-Ribose <=> ADP + D-Ribose 5-phosphate (R01051, EC 2.7.1.15). Catalysed by ribokinase: rbsK (ACN9MB_22195).
ADP-ribose <=> D-Ribose 5-phosphate. ADP-ribose + H2O <=> AMP + D-Ribose 5-phosphate (R01054, EC 3.6.1.-). Catalysed by ADP compounds hydrolase: nudE (ACN9MB_05185).
Cob(I)alamin <=> Cobamide coenzyme. ATP + Cob(I)alamin <=> Triphosphate + Cobamide coenzyme (R01492, EC 2.5.1.17). Catalysed by cob(I)alamin adenosyltransferase: cobO.
Deoxycytidine <=> dCMP. dCMP + H2O <=> Deoxycytidine + Orthophosphate (R01664, EC 3.1.3.5). Catalysed by 5'/3'-nucleotidase: surE.
Pyridoxal <=> Pyridoxamine. Pyridoxamine + H2O + Oxygen <=> Pyridoxal + Ammonia + Hydrogen peroxide (R01710, EC 1.4.3.5). Catalysed by pyridoxamine 5'-phosphate oxidase: pdxH.
Pyridoxal <=> Pyridoxine. Pyridoxine + Oxygen <=> Pyridoxal + Hydrogen peroxide (R01711, EC 1.4.3.5). Catalysed by pyridoxamine 5'-phosphate oxidase: pdxH.
(R)-S-Lactoylglutathione <=> (R)-Lactate. (R)-S-Lactoylglutathione + H2O <=> Glutathione + (R)-Lactate (R01736, EC 3.1.2.6). Catalysed by hydroxyacylglutathione hydrolase: gloB (ACN9MB_09465).
O-Acetyl-L-homoserine <=> L-Homoserine. Acetyl-CoA + L-Homoserine <=> CoA + O-Acetyl-L-homoserine (R01776, EC 2.3.1.31). Catalysed by homoserine O-acetyltransferase/O-succinyltransferase: metX.
O-Acetyl-L-homoserine <=> L-Homocysteine. O-Acetyl-L-homoserine + Thiosulfate + Thioredoxin + H+ <=> L-Homocysteine + Sulfite + Thioredoxin disulfide + Acetate (R02026). Catalysed by cystathionine gamma-synthase: metB.
Nicotinamide-beta-riboside <=> Nicotinamide D-ribonucleotide. Nicotinamide D-ribonucleotide + H2O <=> Nicotinamide-beta-riboside + Orthophosphate (R02323, EC 3.1.3.5). Catalysed by 5'/3'-nucleotidase: surE.
Nicotinamide D-ribonucleotide <=> NAD+. NAD+ + H2O <=> AMP + Nicotinamide D-ribonucleotide (R00103, EC 3.6.1.22, 3.6.1.9). Catalysed by NAD+ diphosphatase: nudC; nucleoside triphosphate diphosphatase: mazG.
Nicotinamide D-ribonucleotide <=> NAD+. ATP + Nicotinamide D-ribonucleotide <=> Diphosphate + NAD+ (R00137, EC 2.7.7.18). Catalysed by nicotinate-nucleotide adenylyltransferase: nadD.
Deoxycytidine <=> Deoxyuridine. Deoxycytidine + H2O <=> Deoxyuridine + Ammonia (R02485, EC 3.5.4.5). Catalysed by cytidine deaminase: cdd.
Deoxyuridine <=> dUMP. dUMP + H2O <=> Deoxyuridine + Orthophosphate (R02102, EC 3.1.3.5). Catalysed by 5'/3'-nucleotidase: surE.
beta-D-Fructose 6-phosphate <=> alpha-D-Glucose 6-phosphate. alpha-D-Glucose 6-phosphate <=> beta-D-Fructose 6-phosphate (R02740, EC 5.3.1.9). Catalysed by glucose-6-phosphate isomerase: pgi.
2-Deoxy-D-ribose 5-phosphate <=> Deoxyribose. 2-Deoxy-D-ribose 5-phosphate + ADP <=> Deoxyribose + ATP (R02750, EC 2.7.1.15). Catalysed by ribokinase: rbsK.
UDP-N-acetylmuramoyl-L-alanyl-gamma-D-glutamyl-L-lysine <=> UDPMurNAc(oyl-L-Ala-D-gamma-Glu-L-Lys-D-Ala-D-Ala). ATP + UDP-N-acetylmuramoyl-L-alanyl-gamma-D-glutamyl-L-lysine + D-Alanyl-D-alanine <=> ADP + Orthophosphate + UDPMurNAc(oyl-L-Ala-D-gamma-Glu-L-Lys-D-Ala-D-Ala) (R04573, EC 6.3.2.10). Catalysed by UDP-N-acetylmuramoyl-tripeptide--D-alanyl-D-alanine ligase: ACN9MB_18740.
UDPMurNAc(oyl-L-Ala-D-gamma-Glu-L-Lys-D-Ala-D-Ala) <=> MurAc(oyl-L-Ala-D-gamma-Glu-L-Lys-D-Ala-D-Ala)-diphospho-undecaprenol. UDPMurNAc(oyl-L-Ala-D-gamma-Glu-L-Lys-D-Ala-D-Ala) + di-trans,poly-cis-Undecaprenyl phosphate <=> UMP + MurAc(oyl-L-Ala-D-gamma-Glu-L-Lys-D-Ala-D-Ala)-diphospho-undecaprenol (R05629, EC 2.7.8.13). Catalysed by phospho-N-acetylmuramoyl-pentapeptide-transferase: mraY.
MurAc(oyl-L-Ala-D-gamma-Glu-L-Lys-D-Ala-D-Ala)-diphospho-undecaprenol <=> Undecaprenyl-diphospho-N-acetylmuramoyl-(N-acetylglucosamine)-L-alanyl-gamma-D-glutamyl-L-lysyl-D-alanyl-D-alanine. MurAc(oyl-L-Ala-D-gamma-Glu-L-Lys-D-Ala-D-Ala)-diphospho-undecaprenol + UDP-N-acetyl-alpha-D-glucosamine <=> Undecaprenyl-diphospho-N-acetylmuramoyl-(N-acetylglucosamine)-L-alanyl-gamma-D-glutamyl-L-lysyl-D-alanyl-D-alanine + UDP (R05662, EC 2.4.1.227). Catalysed by UDP-N-acetylglucosamine--N-acetylmuramyl-(pentapeptide) pyrophosphoryl-undecaprenol N-acetylglucosamine transferase: murG.
XTP <=> Xanthosine 5'-phosphate. XTP + H2O <=> Xanthosine 5'-phosphate + Diphosphate (R02720, EC 3.6.1.66). Catalysed by XTP/dITP diphosphohydrolase: rdgB.
O-Acetyl-L-homoserine <=> L-Cystathionine. O-Acetyl-L-homoserine + L-Cysteine <=> L-Cystathionine + Acetate (R03217, EC 2.5.1.48). Catalysed by cystathionine gamma-synthase: metB.
2',3'-Cyclic AMP <=> 3'-AMP. 2',3'-Cyclic AMP + H2O <=> 3'-AMP (R03537, EC 3.1.4.16). Catalysed by 2',3'-cyclic-nucleotide 2'-phosphodiesterase / 3'-nucleotidase: ACN9MB_00885.
3'-AMP <=> Adenosine. 3'-AMP + H2O <=> Adenosine + Orthophosphate (R01562, EC 3.1.3.6). Catalysed by 2',3'-cyclic-nucleotide 2'-phosphodiesterase / 3'-nucleotidase: ACN9MB_00885; 5'/3'-nucleotidase: surE.
2',3'-Cyclic UMP <=> 3'-UMP. 2',3'-Cyclic UMP + H2O <=> 3'-UMP (R03538, EC 3.1.4.16). Catalysed by 2',3'-cyclic-nucleotide 2'-phosphodiesterase / 3'-nucleotidase: ACN9MB_00885.
3'-UMP <=> Uridine. 3'-UMP + H2O <=> Uridine + Orthophosphate (R01877, EC 3.1.3.6). Catalysed by 2',3'-cyclic-nucleotide 2'-phosphodiesterase / 3'-nucleotidase: ACN9MB_00885; 5'/3'-nucleotidase: surE.
Carbamate <=> Carbamoyl phosphate. ATP + Carbamate <=> ADP + Carbamoyl phosphate (R01395, EC 6.3.5.5). Catalysed by carbamoyl-phosphate synthase large subunit: carB; carbamoyl-phosphate synthase small subunit: carA.
Hydrogen selenide <=> Selenophosphoric acid. ATP + Hydrogen selenide + H2O <=> AMP + Selenophosphoric acid + Orthophosphate (R03595, EC 2.7.9.3). Catalysed by selenide, water dikinase: selD (ACN9MB_06965).
Selenophosphoric acid <=> L-Selenocysteinyl-tRNA(Sec). L-Seryl-tRNA(Sec) + Selenophosphoric acid <=> L-Selenocysteinyl-tRNA(Sec) + Orthophosphate (R08219, EC 2.9.1.1). Catalysed by L-seryl-tRNA(Ser) seleniumtransferase: selA (ACN9MB_06950).
Phylloquinone <=> Phylloquinol. Phylloquinone + NADH + H+ <=> Phylloquinol + NAD+ (R03816, EC 1.6.5.2). Catalysed by NAD(P)H dehydrogenase (quinone): wrbA.
2',3'-Cyclic CMP <=> 3'-CMP. 2',3'-Cyclic CMP + H2O <=> 3'-CMP (R03929, EC 3.1.4.16). Catalysed by 2',3'-cyclic-nucleotide 2'-phosphodiesterase / 3'-nucleotidase: ACN9MB_00885.
3'-CMP <=> Cytidine. 3'-CMP + H2O <=> Cytidine + Orthophosphate (R02370, EC 3.1.3.6). Catalysed by 2',3'-cyclic-nucleotide 2'-phosphodiesterase / 3'-nucleotidase: ACN9MB_00885; 5'/3'-nucleotidase: surE.
L-Selenocysteine <=> L-Selenocystathionine. O-Phosphorylhomoserine + L-Selenocysteine <=> L-Selenocystathionine + Orthophosphate (R04944, EC 2.5.1.48). Catalysed by cystathionine gamma-synthase: metB.
Selenohomocysteine <=> L-Selenomethionine. Selenohomocysteine + 5-Methyltetrahydropteroyltri-L-glutamate <=> L-Selenomethionine + Tetrahydropteroyltri-L-glutamate (R09365, EC 2.1.1.13). Catalysed by 5-methyltetrahydrofolate--homocysteine methyltransferase: metH.
L-Selenocysteine <=> L-Selenocystathionine. O-Succinyl-L-homoserine + L-Selenocysteine <=> L-Selenocystathionine + Succinate (R04946, EC 2.5.1.48). Catalysed by cystathionine gamma-synthase: metB.
2',3'-Cyclic GMP <=> Guanosine 3'-phosphate. 2',3'-Cyclic GMP + H2O <=> Guanosine 3'-phosphate (R05135, EC 3.1.4.16). Catalysed by 2',3'-cyclic-nucleotide 2'-phosphodiesterase / 3'-nucleotidase: ACN9MB_00885.
Guanosine 3'-phosphate <=> Guanosine. Guanosine 3'-phosphate + H2O <=> Guanosine + Orthophosphate (R02148, EC 3.1.3.6). Catalysed by 2',3'-cyclic-nucleotide 2'-phosphodiesterase / 3'-nucleotidase: ACN9MB_00885; 5'/3'-nucleotidase: surE.
L-Allothreonine <=> Glycine. L-Allothreonine <=> Glycine + Acetaldehyde (R06171, EC 4.1.2.48). Catalysed by threonine aldolase: ltaE.
gamma-L-Glutamyl-L-2-aminobutyrate <=> Ophthalmate. ATP + gamma-L-Glutamyl-L-2-aminobutyrate + Glycine <=> ADP + Orthophosphate + Ophthalmate (R10994, EC 6.3.2.3). Catalysed by glutathione synthase: gshB.
H. pylori KDO2-lipid IVA <=> Stearoyl-KDO2-lipid IVA. Octadecanoyl-[acyl-carrier protein] + H. pylori KDO2-lipid IVA <=> Stearoyl-KDO2-lipid IVA + Acyl-carrier protein (R12193, EC 2.3.1.-). Catalysed by Kdo2-lipid IVA lauroyltransferase/acyltransferase: ACN9MB_21790.
UDP-N-acetylmuramoyl-L-alanine <=> UDP-N-acetyl-alpha-D-muramoyl-L-alanyl-L-glutamate. ATP + UDP-N-acetylmuramoyl-L-alanine + L-Glutamate <=> ADP + Orthophosphate + UDP-N-acetyl-alpha-D-muramoyl-L-alanyl-L-glutamate (R12272, EC 6.3.2.53). Catalysed by UDP-N-acetylmuramoyl-L-alanine---L-glutamate ligase: murD (ACN9MB_17770).
UDP-N-acetyl-alpha-D-muramoyl-L-alanyl-L-glutamate <=> UDP-N-acetylmuramoyl-L-alanyl-D-glutamate. ATP + UDP-N-acetyl-alpha-D-muramoyl-L-alanyl-L-glutamate + H2O <=> AMP + Diphosphate + UDP-N-acetylmuramoyl-L-alanyl-D-glutamate (R12271, EC 5.1.1.23). Catalysed by UDP-N-acetyl-alpha-D-muramoyl-L-alanyl-L-glutamate epimerase: murL (ACN9MB_17775).
Acyl-[acyl-carrier protein] + Malonyl-[acyl-carrier protein] <=> 3-Oxoacyl-[acyl-carrier protein] + CO2 + Acyl-carrier protein (R02768, EC 2.3.1.179). Catalysed by 3-oxoacyl-[acyl-carrier-protein] synthase II: fabF.

## Other genes on the map
ccoN (ACN9MB_18990): cytochrome c oxidase cbb3-type subunit I [K00404; EC 7.1.1.9]
ccoO (ACN9MB_18985): cytochrome c oxidase cbb3-type subunit II [K00405]
ccoP (ACN9MB_18975): cytochrome c oxidase cbb3-type subunit III [K00406]
petA (ACN9MB_05490): ubiquinol-cytochrome c reductase iron-sulfur subunit [K00411; EC 7.1.1.8]
cydX (ACN9MB_19400): cytochrome bd-I ubiquinol oxidase subunit X [K00424; EC 7.1.1.7]
atpB (ACN9MB_21585): F-type H+-transporting ATPase subunit a [K02108]
atpE (ACN9MB_21580): F-type H+-transporting ATPase subunit c [K02110]
atpA (ACN9MB_21565): F-type H+/Na+-transporting ATPase subunit alpha [K02111; EC 7.1.2.2, 7.2.2.1]
atpD (ACN9MB_21555): F-type H+/Na+-transporting ATPase subunit beta [K02112; EC 7.1.2.2, 7.2.2.1]
atpG (ACN9MB_21560): F-type H+-transporting ATPase subunit gamma [K02115]
ctaD (ACN9MB_20155): cytochrome c oxidase subunit I [K02274; EC 7.1.1.9]
coxB (ACN9MB_20160): cytochrome c oxidase subunit II [K02275; EC 7.1.1.9]
cyoD (ACN9MB_08800): cytochrome o ubiquinol oxidase subunit IV [K02300]
cyoD (ACN9MB_21865): cytochrome o ubiquinol oxidase subunit IV [K02300]
ACN9MB_18750: peptidoglycan D,D-transpeptidase FtsI family protein [K03587; EC 3.4.16.4]
mtgA (ACN9MB_04370): peptidoglycan glycosyltransferase [K03814; EC 2.4.99.28]
mrcB (ACN9MB_17685): penicillin-binding protein 1B [K05365; EC 2.4.99.28, 3.4.16.4]
pbpC (ACN9MB_12765): penicillin-binding protein 1C [K05367; EC 2.4.99.28]
mrdA (ACN9MB_03295): penicillin-binding protein 2 [K05515; EC 3.4.16.4]

## Modules complete in this genome
Shikimate pathway, phosphoenolpyruvate + erythrose-4P => chorismate (M00022)
Tryptophan biosynthesis, chorismate => tryptophan (M00023)
Phenylalanine biosynthesis, chorismate => phenylpyruvate => phenylalanine (M00024)
Histidine biosynthesis, PRPP => histidine (M00026)
De novo purine biosynthesis, PRPP + glutamine => IMP (M00048)
Adenine ribonucleotide biosynthesis, IMP => ADP,ATP (M00049)
Pyrimidine ribonucleotide biosynthesis, UMP => UDP/UTP,CDP/CTP (M00052)
Cytochrome c oxidase, cbb3-type (M00156)
Polyamine biosynthesis, arginine => ornithine => putrescine (M00134)
Leucine degradation, leucine => acetoacetate + acetyl-CoA (M00036)
beta-Oxidation, acyl-CoA synthesis (M00086)
CMP-KDO biosynthesis, ribulose-5P => CMP-KDO (M00063)
NADH:quinone oxidoreductase, prokaryotes (M00144)
Succinate dehydrogenase, prokaryotes (M00149)
Citrate cycle, first carbon oxidation, oxaloacetate => 2-oxoglutarate (M00010)
Citrate cycle, second carbon oxidation, 2-oxoglutarate => oxaloacetate (M00011)
Glyoxylate cycle (M00012)
Glycolysis, core module involving three-carbon compounds (M00002)
Gluconeogenesis, oxaloacetate => fructose-6P (M00003)
Pentose phosphate pathway, oxidative phase, glucose-6P => ribulose-5P (M00006)
Glycolysis (Embden-Meyerhof pathway), glucose => pyruvate (M00001)
Pentose phosphate pathway, non-oxidative phase, fructose-6P => ribose-5P (M00007)
Entner-Doudoroff pathway, glucose-6P => glyceraldehyde-3P + pyruvate (M00008)
Lysine biosynthesis, succinyl-DAP pathway, aspartate => lysine (M00016)
Coenzyme A biosynthesis, pantothenate => CoA (M00120)
Heme biosynthesis, plants and bacteria, glutamate => heme (M00121)
Cobalamin biosynthesis, cobyrinate a,c-diamide => cobalamin (M00122)
Biotin biosynthesis, pimeloyl-ACP/CoA => biotin (M00123)
C5 isoprenoid biosynthesis, non-mevalonate pathway (M00096)
Assimilatory sulfate reduction, sulfate => H2S (M00176)
Cytochrome bc1 complex respiratory unit (M00151)
Cytochrome c oxidase, prokaryotes (M00155)
UDP-Glc biosynthesis, Glc => UDP-Glc (M00549)
Galactonate degradation, De Ley-Doudoroff pathway, galactonate => glycerate-3P (M00552)
F-type ATPase, prokaryotes and chloroplasts (M00157)
Leucine biosynthesis, 2-oxoisovalerate => 2-oxoisocaproate (M00432)
Fatty acid biosynthesis, elongation (M00083)
CAM (Crassulacean acid metabolism), dark (M00168)
Pyruvate oxidation, pyruvate => acetyl-CoA (M00307)
Phosphatidylethanolamine (PE) biosynthesis, PA => PS => PE (M00093)
dTDP-L-Rha biosynthesis, Glc-1P => dTDP-L-Rha (M00793)
Arginine biosynthesis, glutamate => acetylcitrulline => arginine (M00845)
Lipoic acid biosynthesis, plants and bacteria, octanoyl-ACP => dihydrolipoyl-E2/H (M00881)
Pyrimidine deoxyribonucleotide biosynthesis, UDP => dTTP (M00938)
Proline degradation, proline => glutamate (M00970)
UDP-GlcNAc biosynthesis, prokaryotes, Fru-6P => UDP-GlcNAc (M00909)
UDP-MurNAc biosynthesis, Fru-6P => UDP-MurNAc (M00995)
PreQ1 biosynthesis, GTP => 7-Aminomethyl-7-deazaguanine (M00988)
UDP-MurNAc biosynthesis, anhMurNAc => UDP-MurNAc (M00996)
Methylcitrate cycle (M00982)
